Reactions with no subsystem in an organism or community that the file does not name
Subsystem of GCF_001423985 (apachecolab/GEM-Generation-Pipeline), a genome-scale metabolic model of an organism or community that the file does not name. It holds 18 reactions and 13 genes.

reaction | equation | compartment | EC | gene rule | PMID
ADSELR: Phosphoadenylyl selenate reductase  thioredoxin | 3'-Phosphoadenylylselenate + Reduced thioredoxin -> 2 H+ + Adenosine 3',5'-bisphosphate + Selenite + Oxidized thioredoxin | cytosol | - | WP_056068034.1 or WP_056072021.1 | -
ALCDpp: Alcohol dehydrogenase  forward rxn  ethanol   acetaldehyde | Ethanol + Pyrroloquinoline-quinone -> Acetaldehyde + Reduced pyrroloquinoline-quinone | periplasm | - | - | -
ANSN: Anthranilate synthase (NH3) | Chorismate + Ammonia -> Anthranilate + H2O + Pyruvate | cytosol | - | WP_056073851.1 | -
ASNN_1: L-asparaginase | L-Asparagine + H2O -> L-Aspartate + H+ + Ammonia | cytosol | - | WP_056072577.1 | -
Growth: Biomass reaction | 0.000223 10-Formyltetrahydrofolate + 0.513689 L-Alanine + 0.000223 S-Adenosyl-L-methionine + 0.295792 L-Arginine + 0.241055 L-Asparagine + 0.241055 L-Aspartate + 54.1248 ATP + 0.005205 Calcium + 0.005205 Chloride + 0.000576 CoA + 0.0001 Co2+ + 0.133508 CTP + 0.000709 Copper + 0.09158 L-Cysteine + 0.026166 DATP + 0.027017 DCTP + 0.027017 DGTP + 0.026166 DTTP + 0.000223 FAD + 0.006715 Fe2+ + 0.007808 Iron (Fe3+) + 0.26316 L-Glutamine + 0.26316 L-Glutamate + 0.612638 Glycine + 0.215096 GTP + 48.6015 H2O + 0.094738 L-Histidine + 0.290529 L-Isoleucine + 0.195193 Potassium + 0.450531 L-Leucine + 0.343161 L-Lysine + 0.153686 L-Methionine + 0.008675 Magnesium + 0.000223 5,10-Methylenetetrahydrofolate + 0.000691 Manganese + 0.0001 Menaquinol 8 + 0.001831 NAD+ + 0.000447 NADP+ + 0.185265 L-Phenylalanine + 0.221055 L-Proline + 0.000223 Pyridoxal 5'-phosphate + 0.000223 Riboflavin C17H20N4O6 + 0.215792 L-Serine + 0.004338 Sulfate + 0.000223 5,6,7,8-Tetrahydrofolate + 0.000223 Thiamine diphosphate + 0.253687 L-Threonine + 0.056843 L-Tryptophan + 0.137896 L-Tyrosine + 0.1 Undecaprenyl-diphospho-N-acetylmuramoyl-(N-acetylglucosamine)-L-ala-D-glu-meso-2,6-diaminopimeloyl-D-ala-D-ala + 0.144104 UTP + 0.423162 L-Valine + 0.000341 Zinc -> 53.95 ADP + 53.95 H+ + 53.9457 Phosphate + 0.773903 Diphosphate | cytosol | - | - | -
CATpp: Catalase  periplasm | 2 Hydrogen peroxide -> 2 H2O + O2 | periplasm | - | WP_056070152.1 | -
CTPS1_2: CTP synthase (NH3) | ATP + Ammonia + UTP -> ADP + CTP + H+ + Phosphate | cytosol | - | WP_056070386.1 | -
DHMPTRx: Dihydromonapterin reductase | Dihydromonapterin + H+ + NADH -> NAD+ + Tetrahydromonapterin | cytosol | - | WP_056069447.1 | -
FRDx: Fumarate reductase NADH | Fumarate + H+ + NADH -> NAD+ + Succinate | cytosol | - | WP_056068614.1 | -
GLNS_1: Glutamine synthetase | ATP + L-Glutamate + Ammonia -> ADP + L-Glutamine + Phosphate | cytosol | - | WP_056070245.1 | -
GRXR: Glutaredoxin reductase | Glutaredoxin (oxidized) + 2 Reduced glutathione -> Glutaredoxin (reduced) + Oxidized glutathione | cytosol | 1.8.4.2 | - | -
HPHACA: 2--hydroxyphenylacetate hydroxylase | 2-Hydroxyphenylacetate + H+ + NADH + O2 -> H2O + Homogentisate + NAD+ | cytosol | - | - | -
NOX: NADH oxidase | H+ + NADH + O2 -> Hydrogen peroxide + NAD+ | cytosol | 1.6.3.1, 1.6.3.3 | WP_056069992.1 | -
NPHSa: Naphthoate synthase a | H+ + O-Succinylbenzoyl-CoA -> 1,4-Dihydroxy-2-naphthoyl-CoA + H2O | cytosol | - | WP_056066185.1 | -
NPHSb: Naphthoate synthase b | 1,4-Dihydroxy-2-naphthoyl-CoA + H2O -> CoA + 1,4-Dihydroxy-2-naphthoate + H+ | cytosol | - | - | -
PDX5PSa: Pyrodoxine-5-phosphate synthase a | NAD+ + O-Phospho-4-hydroxy-L-threonine -> 2-Amino-3-oxo-4-phosphonooxybutyrate + H+ + NADH | cytosol | - | WP_056067710.1 | -
PDX5PSb: Pyrodoxine-5-phosphate synthase b | 2-Amino-3-oxo-4-phosphonooxybutyrate + H+ -> 3-Amino-2-oxopropyl phosphate + CO2 | cytosol | - | - | -
PDX5PSc: Pyrodoxine-5-phosphate synthase c | 3-Amino-2-oxopropyl phosphate + 1-deoxy-D-xylulose 5-phosphate <-> 2 H2O + H+ + Pyridoxine 5'-phosphate + Phosphate | cytosol | - | WP_056068164.1 | -